# Glycine, serine and threonine metabolism - Vibrio vulnificus MO6-24/O
KEGG pathway vvm00260
Organism: Vibrio vulnificus MO6-24/O (Prokaryotes > Bacteria > other Gammaproteobacteria > Vibrio)
Projected from a reference pathway through KEGG orthologs, so not all of it need apply to this organism.
Only part of this genome's gene assignments is listed here.
Class: Metabolism > Amino acid metabolism

Serine is derived from 3-phospho-D-glycerate, an intermediate of glycolysis, and glycine is derived from serine. Threonine is an essential amino acid, which animals cannot synthesize. In bacteria and plants, threonine is derived from aspartate.

## Threonine biosynthesis, aspartate => homoserine => threonine (module M00018, complete in this genome)
Step 1: L-Aspartate => 4-Phospho-L-aspartate. ATP + L-Aspartate <=> ADP + 4-Phospho-L-aspartate (R00480, EC 2.7.2.4). Catalysed by aspartate kinase: VVMO6_00354, VVMO6_00503; bifunctional aspartokinase / homoserine dehydrogenase 1: VVMO6_02542; bifunctional aspartokinase / homoserine dehydrogenase 2: VVMO6_00306.
Step 2: 4-Phospho-L-aspartate => L-Aspartate 4-semialdehyde. L-Aspartate 4-semialdehyde + Orthophosphate + NADP+ <=> 4-Phospho-L-aspartate + NADPH + H+ (R02291, EC 1.2.1.11). Catalysed by aspartate-semialdehyde dehydrogenase: VVMO6_00872, VVMO6_02047.
Step 3: L-Aspartate 4-semialdehyde <=> L-Homoserine. L-Homoserine + NAD+ <=> L-Aspartate 4-semialdehyde + NADH + H+ (R01773, EC 1.1.1.3). Catalysed by bifunctional aspartokinase / homoserine dehydrogenase 1: VVMO6_02542; bifunctional aspartokinase / homoserine dehydrogenase 2: VVMO6_00306. Alternatively: L-Homoserine + NADP+ <=> L-Aspartate 4-semialdehyde + NADPH + H+ (R01775, EC 1.1.1.3). Catalysed by bifunctional aspartokinase / homoserine dehydrogenase 1: VVMO6_02542; bifunctional aspartokinase / homoserine dehydrogenase 2: VVMO6_00306.
Step 4: L-Homoserine => O-Phospho-L-homoserine. ATP + L-Homoserine <=> ADP + O-Phospho-L-homoserine (R01771, EC 2.7.1.39). Catalysed by homoserine kinase: VVMO6_02541.
Step 5: O-Phospho-L-homoserine => L-Threonine. O-Phospho-L-homoserine + H2O <=> L-Threonine + Orthophosphate (R01466, EC 4.2.3.1). Catalysed by threonine synthase: VVMO6_02540.

## Serine biosynthesis, glycerate-3P => serine (module M00020, complete in this genome)
Step 1: 3-Phospho-D-glycerate <=> 3-Phosphonooxypyruvate. 3-Phospho-D-glycerate + NAD+ <=> 3-Phosphonooxypyruvate + NADH + H+ (R01513, EC 1.1.1.95). Catalysed by D-3-phosphoglycerate dehydrogenase / 2-oxoglutarate reductase: VVMO6_00454, VVMO6_04368.
Step 2: 3-Phosphonooxypyruvate <=> O-Phospho-L-serine. O-Phospho-L-serine + 2-Oxoglutarate <=> 3-Phosphonooxypyruvate + L-Glutamate (R04173, EC 2.6.1.52). Catalysed by phosphoserine aminotransferase: VVMO6_01765.
Step 3: O-Phospho-L-serine => L-Serine. O-Phospho-L-serine + H2O <=> L-Serine + Orthophosphate (R00582, EC 3.1.3.3). Catalysed by phosphoserine phosphatase: VVMO6_00627.

## Betaine biosynthesis, choline => betaine (module M00555, complete in this genome)
Step 1: Choline => Betaine aldehyde. Choline + Acceptor <=> Betaine aldehyde + Reduced acceptor (R01025, EC 1.1.99.1). Catalysed by choline dehydrogenase: VVMO6_03454.
Step 2: Betaine aldehyde => Betaine. Betaine aldehyde + NAD+ + H2O <=> Betaine + NADH + 2 H+ (R02565, EC 1.2.1.8). Catalysed by betaine-aldehyde dehydrogenase: VVMO6_03453. Alternatively: Betaine aldehyde + NADP+ + H2O <=> Betaine + NADPH + 2 H+ (R02566, EC 1.2.1.8). Catalysed by betaine-aldehyde dehydrogenase: VVMO6_03453.

## Glycine cleavage system (module M00621, complete in this genome)
Step 1: Glycine + Lipoylprotein <=> [Protein]-S8-aminomethyldihydrolipoyllysine + CO2 (R03425, EC 1.4.4.2). Catalysed by glycine cleavage system P protein (glycine dehydrogenase): VVMO6_03685.
Step 2: [Protein]-S8-aminomethyldihydrolipoyllysine + Tetrahydrofolate <=> Dihydrolipoylprotein + 5,10-Methylenetetrahydrofolate + Ammonia (R04125, EC 2.1.2.10). Catalysed by glycine cleavage system T protein (aminomethyltransferase): VVMO6_03690.
Step 3: Dihydrolipoylprotein => Lipoylprotein. Dihydrolipoylprotein + NAD+ <=> Lipoylprotein + NADH + H+ (R03815, EC 1.8.1.4). Catalysed by dihydrolipoyl dehydrogenase: VVMO6_00534.
Step 4: From the substrate of step 2: Glycine + Tetrahydrofolate => Ammonia + 5,10-Methylenetetrahydrofolate. Glycine + Tetrahydrofolate + NAD+ <=> 5,10-Methylenetetrahydrofolate + Ammonia + CO2 + NADH + H+ (R01221, EC 1.4.1.27). Catalysed by glycine cleavage system P protein (glycine dehydrogenase): VVMO6_03685; dihydrolipoyl dehydrogenase: VVMO6_00534; glycine cleavage system T protein (aminomethyltransferase): VVMO6_03690; glycine cleavage system H protein: VVMO6_03686.

## Further reactions
L-Aspartate 4-semialdehyde => L-2,4-Diaminobutanoate. L-Glutamate + L-Aspartate 4-semialdehyde <=> 2-Oxoglutarate + L-2,4-Diaminobutanoate (R06977, EC 2.6.1.76). Catalysed by diaminobutyrate-2-oxoglutarate transaminase: VVMO6_01982.
Glycine <=> L-Serine. 5,10-Methylenetetrahydrofolate + Glycine + H2O <=> Tetrahydrofolate + L-Serine (R00945, EC 2.1.2.1). Catalysed by glycine hydroxymethyltransferase: VVMO6_02320, VVMO6_03687.
L-Serine => Pyruvate. L-Serine <=> Pyruvate + Ammonia (R00220, EC 4.3.1.17, 4.3.1.19). Catalysed by L-serine dehydratase: VVMO6_01133, VVMO6_03443; threonine dehydratase: VVMO6_00019.
L-Threonine <=> Glycine. L-Threonine <=> Glycine + Acetaldehyde (R00751, EC 4.1.2.48). Catalysed by threonine aldolase: VVMO6_03503.
Glycine <=> L-2-Amino-3-oxobutanoic acid. Acetyl-CoA + Glycine <=> CoA + L-2-Amino-3-oxobutanoic acid (R00371, EC 2.3.1.29). Catalysed by glycine C-acetyltransferase: VVMO6_03258.
Glycine <=> Glyoxylate. Glycine + 2-Oxoglutarate <=> Glyoxylate + L-Glutamate (R00372, EC 2.6.1.44). Catalysed by alanine-glyoxylate transaminase / serine-glyoxylate transaminase / serine-pyruvate transaminase: VVMO6_00355.
Glycine <=> L-Allothreonine. L-Allothreonine <=> Glycine + Acetaldehyde (R06171, EC 4.1.2.48). Catalysed by threonine aldolase: VVMO6_03503.
L-Threonine => 2-Oxobutanoate. L-Threonine <=> 2-Oxobutanoate + Ammonia (R00996, EC 4.3.1.19). Catalysed by threonine dehydratase: VVMO6_00019.
L-Threonine => L-2-Amino-3-oxobutanoic acid. L-Threonine + NAD+ <=> L-2-Amino-3-oxobutanoic acid + NADH + H+ (R01465, EC 1.1.1.103). Catalysed by threonine 3-dehydrogenase: VVMO6_03259.
L-Serine <=> Hydroxypyruvate. L-Serine + Pyruvate <=> Hydroxypyruvate + L-Alanine (R00585, EC 2.6.1.51). Catalysed by alanine-glyoxylate transaminase / serine-glyoxylate transaminase / serine-pyruvate transaminase: VVMO6_00355.
L-Serine <=> Glycine. L-Serine + Glyoxylate <=> Hydroxypyruvate + Glycine (R00588, EC 2.6.1.45). Catalysed by alanine-glyoxylate transaminase / serine-glyoxylate transaminase / serine-pyruvate transaminase: VVMO6_00355.
L-Serine <=> D-Serine (R00589, EC 5.1.1.10). Catalysed by amino-acid racemase: VVMO6_03946.
D-Serine <=> Pyruvate. D-Serine <=> Pyruvate + Ammonia (R00221, EC 4.3.1.18). Catalysed by D-serine dehydratase: VVMO6_04054.
L-Serine => Phosphatidylserine. CDP-diacylglycerol + L-Serine <=> CMP + Phosphatidylserine (R01800, EC 2.7.8.8). Catalysed by CDP-diacylglycerol---serine O-phosphatidyltransferase: VVMO6_00152.
L-Serine => L-Tryptophan. L-Serine + Indoleglycerol phosphate <=> L-Tryptophan + D-Glyceraldehyde 3-phosphate + H2O (R02722, EC 4.2.1.20). Catalysed by tryptophan synthase alpha chain: VVMO6_02001; tryptophan synthase beta chain: VVMO6_02000.
D-Glycerate <=> Hydroxypyruvate. D-Glycerate + NAD+ <=> Hydroxypyruvate + NADH + H+ (R01388, EC 1.1.1.29). Catalysed by glycerate dehydrogenase: VVMO6_00389.
D-Glycerate => 2-Phospho-D-glycerate. D-Glycerate + ATP <=> 2-Phospho-D-glycerate + ADP (R08572, EC 2.7.1.165). Catalysed by glycerate 2-kinase: VVMO6_00552.
2-Phospho-D-glycerate <=> 3-Phospho-D-glycerate (R01518, EC 5.4.2.12). Catalysed by 2,3-bisphosphoglycerate-independent phosphoglycerate mutase: VVMO6_00230.

## Modules complete in this genome
Serine biosynthesis, glycerate-3P => serine (M00020)
Threonine biosynthesis, aspartate => homoserine => threonine (M00018)
Betaine biosynthesis, choline => betaine (M00555)
Glycine cleavage system (M00621)
